Path2Models BMID000000141120: genome-scale metabolic model of Roseobacter litoralis (strain ATCC 49566 / DSM 6996 / JCM 21268 / NBRC 15278 / OCh 149)
Generated automatically from KEGG and MetaCyc with the SuBliMinaL Toolbox for the Path2Models project (PMID 24180668). The file also holds 2162 placeholder transport steps without genes, one for each metabolite, which are not listed.

The model has 2255 reactions, 4261 metabolites and 1887 genes. Metabolites by compartment: intracellular 2114, extracellular 2114, biomass 33.
The model assigns no subsystems; reactions are grouped by the KEGG pathway of their KEGG reaction, so a group may be only a fragment of its pathway. Arrows are two-way because the pipeline did not curate directions.

Subsystems (reactions, genes):
- Reactions with no subsystem: 907, 650
- Purine metabolism: 99, 124
- Porphyrin and chlorophyll metabolism: 73, 96
- Pyrimidine metabolism: 66, 76
- Arginine and proline metabolism: 60, 115
- Glycine, serine and threonine metabolism: 51, 122
- Pyruvate metabolism: 44, 77
- Fatty acid biosynthesis: 44, 24
- Glyoxylate and dicarboxylate metabolism: 42, 101
- Cysteine and methionine metabolism: 42, 54
- Amino sugar and nucleotide sugar metabolism: 41, 48
- Glycolysis / Gluconeogenesis: 40, 74
- Carbon fixation pathways in prokaryotes: 39, 91
- Methane metabolism: 36, 109
- Phenylalanine, tyrosine and tryptophan biosynthesis: 33, 42
- Valine, leucine and isoleucine degradation: 30, 42
- Alanine, aspartate and glutamate metabolism: 29, 65
- Pentose phosphate pathway: 28, 48
- Nicotinate and nicotinamide metabolism: 28, 32
- Carotenoid biosynthesis: 28, 10
- One carbon pool by folate: 27, 35
- Citrate cycle (TCA cycle): 26, 41
- Aminoacyl-tRNA biosynthesis: 26, 49
- Butanoate metabolism: 25, 51
- Nitrogen metabolism: 25, 44
- Fructose and mannose metabolism: 24, 29
- Valine, leucine and isoleucine biosynthesis: 24, 40
- Phenylalanine metabolism: 24, 37
- Galactose metabolism: 23, 19
- Tyrosine metabolism: 23, 32
- Fatty acid degradation: 22, 30
- Pantothenate and CoA biosynthesis: 22, 46
- Glycerophospholipid metabolism: 22, 22
- Starch and sucrose metabolism: 21, 25
- Propanoate metabolism: 21, 31
- Tryptophan metabolism: 21, 36
- Ubiquinone and other terpenoid-quinone biosynthesis: 21, 18
- Histidine metabolism: 21, 40
- Vitamin B6 metabolism: 21, 17
- Carbon fixation in photosynthetic organisms: 20, 45
- Terpenoid backbone biosynthesis: 19, 32
- Folate biosynthesis: 18, 16
- Lysine biosynthesis: 17, 27
- Glutathione metabolism: 16, 34
- Sulfur metabolism: 15, 19
- Inositol phosphate metabolism: 14, 22
- Benzoate degradation: 14, 27
- Fatty acid elongation: 14, 13
- Peptidoglycan biosynthesis: 14, 20
- Thiamine metabolism: 13, 21
- Riboflavin metabolism: 13, 18
- Biosynthesis of unsaturated fatty acids: 12, 18
- Lipopolysaccharide biosynthesis: 12, 19
- Pentose and glucuronate interconversions: 11, 20
- Cyanoamino acid metabolism: 11, 21
- Aminobenzoate degradation: 10, 14
- Biotin metabolism: 10, 13
- alpha-Linolenic acid metabolism: 10, 12
- Styrene degradation: 9, 21
- Selenocompound metabolism: 9, 13
- Streptomycin biosynthesis: 9, 18
- Phenylpropanoid biosynthesis: 9, 3
- Lysine degradation: 8, 16
- beta-Alanine metabolism: 8, 12
- C5-Branched dibasic acid metabolism: 8, 17
- Glycerolipid metabolism: 8, 15
- Taurine and hypotaurine metabolism: 7, 24
- D-Glutamine and D-glutamate metabolism: 7, 29
- Phosphonate and phosphinate metabolism: 7, 11
- Atrazine degradation: 6, 15
- Arachidonic acid metabolism: 6, 9
- Limonene and pinene degradation: 6, 3
- Steroid degradation: 6, 0
- Ascorbate and aldarate metabolism: 4, 12
- Synthesis and degradation of ketone bodies: 4, 12
- Tropane, piperidine and pyridine alkaloid biosynthesis: 4, 7
- Polyketide sugar unit biosynthesis: 4, 8
- Lipoic acid metabolism: 4, 2
- Toluene degradation: 4, 6
- Glucosinolate biosynthesis: 3, 8
- Geraniol degradation: 3, 2
- Isoquinoline alkaloid biosynthesis: 3, 6
- Caprolactam degradation: 3, 8
- Chloroalkane and chloroalkene degradation: 3, 8
- D-Arginine and D-ornithine metabolism: 3, 1
- D-Alanine metabolism: 3, 8
- Butirosin and neomycin biosynthesis: 3, 4
- Naphthalene degradation: 3, 3
- Retinol metabolism: 3, 3
- Xylene degradation: 3, 1
- Biosynthesis of siderophore group nonribosomal peptides: 3, 4
- Novobiocin biosynthesis: 2, 6
- Sphingolipid metabolism: 2, 5
- Dioxin degradation: 2, 1
- Chlorocyclohexane and chlorobenzene degradation: 1, 6
- Polycyclic aromatic hydrocarbon degradation: 1, 4
- Benzoxazinoid biosynthesis: 1, 4
- Biosynthesis of vancomycin group antibiotics: 1, 2
- Tetracycline biosynthesis: 1, 4
- Aflatoxin biosynthesis: 1, 4
- Zeatin biosynthesis: 1, 1
- N-Glycan biosynthesis: 1, 1
- Penicillin and cephalosporin biosynthesis: 1, 1
- Biosynthesis of ansamycins: 1, 1
- Fluorobenzoate degradation: 1, 2
- Nitrotoluene degradation: 1, 5
- Sesquiterpenoid and triterpenoid biosynthesis: 1, 0
- Insect hormone biosynthesis: 1, 0
- Biosynthesis of type II polyketide products: 1, 2
- Linoleic acid metabolism: 1, 1

Biomass reaction BIOMASS_REACTION: glycine + L-tyrosine zwitterion + L-aspartate(1-) + L-lysinium(1+) + L-threonine zwitterion + L-isoleucine zwitterion + L-leucine zwitterion + L-valine zwitterion + L-argininium(1+) + L-asparagine zwitterion + glutamate(1-) + L-glutamine zwitterion + L-proline + L-histidine zwitterion + L-alanine zwitterion + L-serine + L-cysteine zwitterion + L-methionine zwitterion + L-phenylalanine + L-tryptophan zwitterion + AMP + GMP(3-) + CMP + UMP(2-) + dAMP + dGMP(2-) + dCMP(2-) + dTMP + glycogen + ATP => ADP + phosphate + biomass